Tryptophan metabolism in Desulfitobacterium hafniense Y51
Subsystem of AGORA2 Desulfitobacterium hafniense Y51, a genome-scale metabolic model of Desulfitobacterium hafniense Y51, version 2.01. It holds 11 reactions and 20 genes.

1. Acetyl Coenzyme A C-Acetyltransferase, EC 2.3.1.9
   2 Acetyl-CoA ⇌ Acetoacetyl-CoA + CoA  (cytosol)
   Genes: DSY_RS08365 or (DSY_RS03420 or DSY_RS13370 or DSY_RS17620 or DSY_RS17955 or DSY_RS12905) or (DSY_RS13370 or DSY_RS17620 or DSY_RS03455 or DSY_RS03420 or DSY_RS09080 or DSY_RS12905 or DSY_RS17955)

2. anthranilate synthase, EC 4.1.3.27
   chorismate + L-glutamine → anthranilate + L-glutamate + H+ + Pyruvate  (cytosol)
   Genes: DSY_RS17090 and DSY_RS17085

3. anthranilate phosphoribosyltransferase, EC 2.4.2.18
   anthranilate + 5-Phospho-alpha-D-ribose 1-diphosphate → Diphosphate + N-(5-Phospho-D-ribosyl)anthranilate  (cytosol)
   Genes: DSY_RS17070

4. phosphoribosylanthranilate isomerase, EC 5.3.1.24
   N-(5-Phospho-D-ribosyl)anthranilate ⇌ 1-(2-Carboxyphenylamino)-1-deoxy-D-ribulose 5-phosphate  (cytosol)
   Genes: DSY_RS17065

5. indole-3-glycerol-phosphate synthase, EC 4.1.1.48
   1-(2-Carboxyphenylamino)-1-deoxy-D-ribulose 5-phosphate + H+ → C-(3-Indolyl)-glycerol 3-phosphate + CO2 + H2O  (cytosol)
   Genes: DSY_RS17060

6. tryptophan synthase (indoleglycerol phosphate), EC 4.2.1.20
   C-(3-Indolyl)-glycerol 3-phosphate + L-serine → Glyceraldehyde 3-phosphate + H2O + L-tryptophan  (cytosol)
   Genes: (DSY_RS17075 or DSY_RS00885) and DSY_RS17080

7. (1S,2R)-1-C-(indol-3-yl)glycerol 3-phosphate, EC 4.2.1.20
   C-(3-Indolyl)-glycerol 3-phosphate ⇌ Glyceraldehyde 3-phosphate + Indole  (cytosol)
   Genes: DSY_RS17080 and (DSY_RS00885 or DSY_RS17075)

8. tryptophan synthase (indole), EC 4.2.1.122, 4.2.1.20
   Indole + L-serine → H2O + L-tryptophan  (cytosol)
   Genes: DSY_RS17080 and (DSY_RS17075 or DSY_RS00885)

9. Tryptophanase (L-tryptophan) irreversible
   H2O + L-tryptophan → Indole + Ammonium + Pyruvate  (cytosol)
   Genes: DSY_RS21470 or DSY_RS19445 or DSY_RS07090

10. anthranilate synthase 2, EC 4.1.3.27
   chorismate + Ammonium → anthranilate + H2O + H+ + Pyruvate  (cytosol)
   Genes: DSY_RS17085 and DSY_RS17090

11. N-Formyl-L-Kynurenine Amidohydrolase, EC 3.5.1.9
   N-formyl-L-kynurenine + H2O → L-kynurenine + Formate + H+  (cytosol)
   Genes: DSY_RS03035